KBase model GCF_000494755.1: Pentose and glucuronate interconversions
Organism: Actinoplanes friuliensis DSM 7358
11 reactions and 12 genes.
The model file names no subsystems; reactions are grouped by the subsystem or pathway that their identifiers have in BiGG, VMH, KEGG or MetaCyc, so a group may be only a fragment of its pathway.

1. ATP:D-ribulose 5-phosphotransferase (rxn01114_c0), EC 2.7.1.16, 2.7.1.47
   ATP + D-Ribulose <=> ADP + H+ + D-Ribulose5-phosphate  (cytosol)
   Genes: AFR_RS25695

2. D-xylose aldose-ketose-isomerase (rxn01044_c0), EC 5.3.1.5
   Xylose <=> D-Lyxulose  (cytosol)
   Genes: AFR_RS07110

3. ATP:D-xylulose 5-phosphotransferase (rxn01199_c0), EC 2.7.1.17
   ATP + D-Lyxulose <=> ADP + H+ + D-Xylulose5-phosphate  (cytosol)
   Genes: AFR_RS07115

4. L-ribulose-5-phosphate 4-epimerase (rxn04082_c0), EC 5.1.3.4
   L-ribulose-5-phosphate <=> D-Xylulose5-phosphate  (cytosol)
   Genes: AFR_RS25690

5. UTP:alpha-D-glucose-1-phosphate uridylyltransferase (rxn00213_c0), EC 2.7.7.9
   UTP + Glucose-1-phosphate <=> PPi + UDP-glucose  (cytosol)
   Genes: AFR_RS40100

6. D-Galacturonate aldose-ketose-isomerase (rxn01457_c0), EC 5.3.1.12
   D-Galacturonate <=> D-Tagaturonate  (cytosol)
   Genes: AFR_RS25415 and AFR_RS16995

7. D-Mannonate:NAD+ 5-oxidoreductase (rxn01775_c0), EC 1.1.1.57
   NAD + D-Mannonate <=> NADH + H+ + D-Fructuronate  (cytosol)
   Genes: AFR_RS17000 and AFR_RS25405

8. D-glucuronate aldose-ketose-isomerase (rxn01080_c0), EC 5.3.1.12
   Glucuronate <=> D-Fructuronate  (cytosol)
   Genes: AFR_RS25415 and AFR_RS16995

9. L-Arabitol:NADP+ 1-oxidoreductase (rxn01291_c0), EC 1.1.1.21
   NADP + L-Lyxitol <=> NADPH + H+ + L-Arabinose  (cytosol)
   Genes: AFR_RS38915 and AFR_RS27150

10. L-Arabinose aldose-ketose-isomerase (rxn01292_c0), EC 5.3.1.4
   L-Arabinose <=> L-Ribulose  (cytosol)
   Genes: AFR_RS25685

11. ATP:L-ribulose 5-phosphotransferase (rxn01763_c0), EC 2.7.1.16
   ATP + L-Ribulose <=> ADP + H+ + L-ribulose-5-phosphate  (cytosol)
   Genes: AFR_RS25695

Genes: AFR_RS07115, AFR_RS25690, AFR_RS25695, AFR_RS25685, AFR_RS07110, AFR_RS40100, AFR_RS25415, AFR_RS16995, AFR_RS17000, AFR_RS25405, AFR_RS38915, AFR_RS27150